bin_001 (David-Lee86/min-com-choc): L-ornithine biosynthesis I
Organism: an organism or community that the file does not name
5 reactions and 6 genes.

reaction | equation | compartment | EC | gene rule | PMID
ACETYLORNDEACET-RXN: N2-Acetyl-L-ornithine amidohydrolase | N-acetyl-L-ornithine + H2O -> L-ornithine + acetate | cytosol | - | (bin_001_contig8_98129_98989_-) or (bin_001_contig8_97813_98121_-) | -
ACETYLORNTRANSAM-RXN: N2-Acetyl-L-ornithine:2-oxoglutarate aminotransferase | N-acetyl-L-ornithine + 2-oxoglutarate <-> L-glutamate + N-acetyl-L-glutamate 5-semialdehyde | cytosol | - | bin_001_contig6_82866_84059_+ | -
N-ACETYLTRANSFER-RXN: Acetyl-CoA:L-glutamate N-acetyltransferase | L-glutamate + acetyl-CoA -> H+ + N-acetyl-L-glutamate + CoA | cytosol | - | bin_001_contig9_196956_198074_- | -
ACETYLGLUTKIN-RXN: ATP:N-acetyl-L-glutamate 5-phosphotransferase | N-acetyl-L-glutamate + ATP -> N-acetylglutamyl-phosphate + ADP | cytosol | - | bin_001_contig9_285795_286721_+ | -
N-ACETYLGLUTPREDUCT-RXN: N-Acetyl-L-glutamate-5-semialdehyde:NADP+ 5-oxidoreductase | H+ + N-acetylglutamyl-phosphate + NADPH -> N-acetyl-L-glutamate 5-semialdehyde + NADP+ + phosphate | cytosol | - | bin_001_contig5_192850_193758_+ | -

Genes: bin_001_contig9_196956_198074_-, bin_001_contig5_192850_193758_+, bin_001_contig8_98129_98989_-, bin_001_contig8_97813_98121_-, bin_001_contig6_82866_84059_+, bin_001_contig9_285795_286721_+